Pathway: Protein processing in endoplasmic reticulum - Nostoc sp. PCC 7120
KEGG pathway ana04141
Organism: Nostoc sp. PCC 7120 (Prokaryotes > Bacteria > Cyanobacteriota > Nostoc)
Derived from the reference map by orthology, which does not show that the pathway is active here.
Class: Genetic Information Processing > Folding, sorting and degradation

[Genes]
  alr2323: heat shock protein [K04079]
  alr0286: small heat shock protein [K13993]
  alr1809: heat shock protein, class I [K13993]
